C3R17 (sirno/niche_expansion_data): Lysine metabolism
Organism: an organism or community that the file does not name
16 reactions and 9 genes.
The model file names no subsystems; reactions are grouped by the subsystem or pathway that their identifiers have in BiGG, VMH, KEGG or MetaCyc, so a group may be only a fragment of its pathway.

1. Lysine oxygenase, EC 1.13.12.2
   L-Lysine + O2 -> CO2 + H+ + H2O + 5-Aminopentanamide  (cytosol)

2. APENTAMAH, EC 3.5.1.30
   H2O + 5-Aminopentanamide -> 5-Aminopentanoate + Ammonia  (cytosol)
   Genes: SEED_fig_6666666_289152_peg_1497

3. 5-aminopentanoate:2-oxoglutarate aminotransferase, EC 2.6.1.48
   2-Oxoglutarate + 5-Aminopentanoate <-> L-Glutamate + 5-Oxopentanoate  (cytosol)

4. 2 aminoadipate transaminase, EC 2.6.1.39
   L-Glutamate + 2 Oxoadipate <-> 2-Oxoglutarate + L 2 Aminoadipate  (cytosol)

5. D Lysine2 oxoglutarate aminotransferase
   2-Oxoglutarate + D-Lysine <-> D-Glutamate + 6-Amino-2-oxohexanoate  (cytosol)

6. PPD2CSPp spontaneous cyclization reaction
   6-Amino-2-oxohexanoate <-> H2O + Delta1-Piperideine-2-carboxylate  (cytosol)

7. L PipecolateNADP 2 oxidoreductase, EC 1.5.1.21
   H+ + NADPH + Delta1-Piperideine-2-carboxylate -> NADP+ + L-Pipecolate  (cytosol)

8. L Pipecolateoxygen 1 6 oxidoreductase, EC 1.5.3.7
   O2 + L-Pipecolate -> H+ + Hydrogen peroxide + 2,3,4,5-Tetrahydropyridine-2-carboxylate  (cytosol)

9. AAPSAS, EC 1.2.1.31, 1.4.1.18
   H+ + H2O + 2,3,4,5-Tetrahydropyridine-2-carboxylate <-> L 2 Aminoadipate 6 semialdehyde  (cytosol)

10. L-aminoadipate-semialdehyde dehydrogenase (NADH), EC 1.2.1.31
   H2O + NAD+ + L 2 Aminoadipate 6 semialdehyde -> 2 H+ + NADH + L 2 Aminoadipate  (cytosol)
   Genes: SEED_fig_6666666_289152_peg_1442

11. Glutarate-semialdehyde:NAD+ oxidoreductase, EC 1.2.1.20
   H2O + NAD+ + 5-Oxopentanoate -> 2 H+ + NADH + Glutarate  (cytosol)
   Genes: SEED_fig_6666666_289152_peg_1025 or SEED_fig_6666666_289152_peg_1914 or SEED_fig_6666666_289152_peg_2496 or SEED_fig_6666666_289152_peg_3044

12. Glutaryl-CoA synthetase, EC 6.2.1.6
   ATP + CoA + Glutarate -> ADP + Phosphate + Glutaryl-CoA  (cytosol)
   Genes: SEED_fig_6666666_289152_peg_2449

13. Glutaryl-CoA dehydrogenase (citosol), EC 1.3.99.7
   FAD + H+ + Glutaryl-CoA -> Crotonoyl-CoA + CO2 + FADH2  (cytosol)
   Genes: SEED_fig_6666666_289152_peg_521

14. Lysine racemase, EC 5.1.1.9
   L-Lysine <-> D-Lysine  (cytosol)

15. 2 Oxoadipatelipoamde 2 oxidoreductase decarboxylating and acceptor succinylating, EC 1.2.4.2
   H+ + 2 Oxoadipate + Lipoamide -> CO2 + S-Glutaryldihydrolipoamide  (cytosol)

16. Glutaryl CoAdihydrolipoamide S succinyltransferase, EC 2.3.1.61
   CoA + S-Glutaryldihydrolipoamide -> Dihydrolipoamide + Glutaryl-CoA  (cytosol)
   Genes: SEED_fig_6666666_289152_peg_406

Genes: SEED_fig_6666666_289152_peg_1442, SEED_fig_6666666_289152_peg_1497, SEED_fig_6666666_289152_peg_2449, SEED_fig_6666666_289152_peg_406, SEED_fig_6666666_289152_peg_521, SEED_fig_6666666_289152_peg_1025, SEED_fig_6666666_289152_peg_1914, SEED_fig_6666666_289152_peg_2496, SEED_fig_6666666_289152_peg_3044